Cardiolipin Biosynthesis CL(i-13:0/i-15:0/i-20:0/a-15:0) (SMP0058117, PW059042)

Organism: Homo sapiens
Category: Disease

Description:
Cardiolipin (CL) is an important component of the inner mitochondrial membrane where it constitutes about 20% of the total lipid composition. It is essential for the optimal function of numerous enzymes that are involved in mitochondrial energy metabolism. (Wikipedia) Cardiolipin biosynthesis occurs mainly in the mitochondria, but there also exists an alternative synthesis route for CDP-diacylglycerol that takes place in the endoplasmic reticulum. This second route may supplement this pathway. All membrane-localized enzymes are coloured dark green in the image. First, dihydroxyacetone phosphate (or glycerone phosphate) from glycolysis is used by the cytosolic enzyme glycerol-3-phosphate dehydrogenase [NAD(+)] to synthesize sn-glycerol 3-phosphate. Second, the mitochondrial outer membrane enzyme glycerol-3-phosphate acyltransferase esterifies an acyl-group to the sn-1 position of sn-glycerol 3-phosphate to form 1-acyl-sn-glycerol 3-phosphate (lysophosphatidic acid or LPA). Third, the enzyme 1-acyl-sn-glycerol-3-phosphate acyltransferase converts LPA into phosphatidic acid (PA or 1,2-diacyl-sn-glycerol 3-phosphate) by esterifying an acyl-group to the sn-2 position of the glycerol backbone. PA is then transferred to the inner mitochondrial membrane to continue cardiolipin synthesis. Fourth, magnesium-dependent phosphatidate cytidylyltransferase catalyzes the conversion of PA into CDP-diacylglycerol. Fifth, CDP-diacylglycerol--glycerol-3-phosphate 3-phosphatidyltransferase synthesizes phosphatidylglycerophosphate (PGP). Sixth, phosphatidylglycerophosphatase and protein-tyrosine phosphatase dephosphorylates PGP to form phosphatidylglycerol (PG). Last, cardiolipin synthase catalyzes the synthesis of cardiolipin by transferring a phosphatidyl group from a second CDP-diacylglycerol to PG. It requires a divalent metal cation cofactor. Newly synthesized cardiolipins undergo remodeling, a process carried out by the enzyme tafazzin. A mutated tafazzin gene disrupts this post-synthetic remodeling and causes Barth syndrome (BTHS), an X-linked human disease (PMID: 16973164). BTHS patients seem to lack acyl specificity and consequently, many potential cardiolipin species can exist (PMID: 16226238).

Reactions and transport:
1. NADH + Dihydroxyacetone phosphate + Hydrogen Ion => NAD + Glycerol 3-phosphate; catalyst: Glycerol-3-phosphate dehydrogenase [NAD(+)], cytoplasmic (GPD1)
2. Isotridecanoyl-CoA + Glycerol 3-phosphate => Coenzyme A + LPA(i-13:0/0:0); catalyst: Glycerol-3-phosphate acyltransferase 1, mitochondrial (GPAM)
3. LPA(i-13:0/0:0) + Isopentadecanoyl-CoA => Coenzyme A + PA(i-13:0/i-15:0); catalyst: 1-acyl-sn-glycerol-3-phosphate acyltransferase epsilon (AGPAT5)
4. PA(i-13:0/i-15:0) + Cytidine triphosphate => CDP-DG(i-13:0/i-15:0) + Pyrophosphate; catalyst: Phosphatidate cytidylyltransferase 2 (CDS2); EC 2.7.7.41
5. CDP-DG(i-13:0/i-15:0) + Glycerol 3-phosphate => Cytidine monophosphate + PGP(i-13:0/i-15:0); catalyst: CDP-diacylglycerol--glycerol-3-phosphate 3-phosphatidyltransferase, mitochondrial (PGS1); EC 2.7.8.5
6. Water + PGP(i-13:0/i-15:0) => PG(i-13:0/i-15:0) + Phosphate; catalyst: Phosphatidylglycerophosphatase and protein-tyrosine phosphatase 1 (PTPMT1)
7. PG(i-13:0/i-15:0) + CDP-DG(i-20:0/a-15:0) => CL(i-13:0/i-15:0/i-20:0/a-15:0) + Cytidine monophosphate; catalyst: Cardiolipin synthase (CRLS1)

Linked pathways:
Glycolysis via Dihydroxyacetone phosphate

Proteins:
Phosphatidate cytidylyltransferase 2 (CDS2, O95674); Cardiolipin synthase (CRLS1, Q9UJA2); CDP-diacylglycerol--glycerol-3-phosphate 3-phosphatidyltransferase, mitochondrial (PGS1, Q32NB8); Glycerol-3-phosphate acyltransferase 1, mitochondrial (GPAM, Q9HCL2); Glycerol-3-phosphate dehydrogenase [NAD(+)], cytoplasmic (GPD1, P21695); Phosphatidylglycerophosphatase and protein-tyrosine phosphatase 1 (PTPMT1, Q8WUK0); 1-acyl-sn-glycerol-3-phosphate acyltransferase epsilon (AGPAT5, Q9NUQ2)

Metabolites:
CDP-DG(i-13:0/i-15:0); CDP-DG(i-20:0/a-15:0); CL(i-13:0/i-15:0/i-20:0/a-15:0); Coenzyme A; Cytidine monophosphate; Cytidine triphosphate; Dihydroxyacetone phosphate; Glycerol 3-phosphate; Hydrogen Ion; Isopentadecanoyl-CoA; Isotridecanoyl-CoA; LPA(i-13:0/0:0); NAD; NADH; PA(i-13:0/i-15:0); PG(i-13:0/i-15:0); PGP(i-13:0/i-15:0); Phosphate; Pyrophosphate; Water

References:
PMID 16678169, PMID 21173190, PMID 22409430, PMID 18238778, PMID 16460752, PMID 24549054, PMID 7772607, PMID 14702039, PMID 17974005